blankName (saracardoso/Metabolic_Models): Tryptophan metabolism
Organism: Homo sapiens
14 reactions and 19 genes.

1. MAR03164, EC 4.2.1.17
   crotonyl-CoA + H2O -> (S)-3-hydroxybutyryl-CoA  (mitochondria)
   Genes: HADHA and EHHADH and ECHS1
   Evidence: PMID 1735445, 8012501, 8188243, 13295248

2. MAR03166, EC 1.1.1.35, 1.1.1.211
   (S)-3-hydroxybutyryl-CoA + NAD+ -> acetoacetyl-CoA + H+ + NADH  (mitochondria)
   Genes: HSD17B10 and HADHA and HADH
   Evidence: PMID 10231530, 10329704, 1651711, 1735445, 6773478, 7150615, 8188243, 8687463, 9553139, 8687463, 10231530

3. MAR03885, EC 2.3.1.9
   acetoacetyl-CoA + CoA <-> 2 acetyl-CoA  (mitochondria)
   Genes: ACAT1
   Evidence: PMID 10064897, 10806397, 1121274, 11330060, 15733928, 1679347, 16927236, 17236799, 1735445, 1979337, 3194209, 6131897, 6378901, 7911016, 8241273, 3709573

4. MAR04250
   2-amino-3-carboxymuconate semialdehyde -> H+ + H2O + quinolinate  (cytosol)

5. MAR08091, EC 4.1.1.28
   3-hydroxy-L-kynurenine + H+ -> 3-hydroxykynurenamine + CO2  (cytosol)
   Genes: DDC

6. MAR08092, EC 1.4.3.4
   3-hydroxykynurenamine + O2 -> 4,8-dihydroxyquinoline + H+ + H2O2 + NH3  (cytosol)
   Genes: MAOB or MAOA

7. MAR08563, EC 1.2.1.4, 1.2.1.5
   H2O + indole-3-acetaldehyde + NAD+ -> 2 H+ + indoleacetate + NADH  (mitochondria)
   Genes: ALDH2 or ALDH1B1 or ALDH7A1 Closed in the default model.

8. MAR08564, EC 2.6.1.7
   AKG + kynurenine -> 4-(2-aminophenyl)-2,4-dioxobutanoate + glutamate  (cytosol)
   Genes: AADAT or KYAT3 or KYAT1 Closed in the default model.

9. MAR08565
   4-(2-aminophenyl)-2,4-dioxobutanoate -> 4-hydroxy-2-quinolinecarboxylic acid + H2O  (cytosol) Closed in the default model.

10. MAR08566, EC 1.14.14.1
   H+ + melatonin + NADPH + O2 -> 6-hydroxymelatonin + H2O + NADP+  (cytosol)
   Genes: CYP1B1 or CYP1A1 or CYP1A2 or CYP2C19 Closed in the default model.

11. RE2426C, EC 3.4.21.59
   H2O + melatonin -> 6-hydroxymelatonin + 2 H+  (cytosol)
   Evidence: PMID 12044950 Closed in the default model.

12. RE2439C, EC 2.5.1.18
   4 H+ + 3 melatonin + 4 O2- -> 3 formyl-N-acetyl-5-methoxykynurenamine + 2 H2O  (cytosol)
   Evidence: PMID 12044950

13. RE2601C, EC 3.4.15.1
   H2O + melatonin -> H+ + melatonin radical  (cytosol)
   Evidence: PMID 12044950 Closed in the default model.

14. RE2746C
   melatonin radical -> cyclic-3-hydroxymelatonin + H+  (cytosol)
   Evidence: PMID 12044950 Closed in the default model.